Glycolysis / Gluconeogenesis - Sulfolobus sp. S-194
KEGG pathway sull00010
Organism: Sulfolobus sp. S-194 (Prokaryotes > Archaea > Thermoproteota > Sulfolobus)
The steps and any description are KEGG's general ones. This genome's genes are matched to them by orthology.
Only part of this genome's gene assignments is listed here.
Class: Metabolism > Carbohydrate metabolism

Gluconeogenesis, oxaloacetate => fructose-6P (module M00003, complete in this genome)
1) Oxaloacetate => Phosphoenolpyruvate. GTP + Oxaloacetate <=> GDP + Phosphoenolpyruvate + CO2 (R00431, EC 4.1.1.32). Catalysed by phosphoenolpyruvate carboxykinase (GTP): EWF20_06805. Alternatively: ITP + Oxaloacetate <=> IDP + Phosphoenolpyruvate + CO2 (R00726, EC 4.1.1.32). Catalysed by phosphoenolpyruvate carboxykinase (GTP): EWF20_06805.
2) Phosphoenolpyruvate <=> 2-Phospho-D-glycerate. Reaction R00658.
3) 2-Phospho-D-glycerate <=> 3-Phospho-D-glycerate. Reaction R01518.
4) 3-Phospho-D-glycerate <=> 3-Phospho-D-glyceroyl phosphate. Reaction R01512.
5) 3-Phospho-D-glyceroyl phosphate <=> D-Glyceraldehyde 3-phosphate. D-Glyceraldehyde 3-phosphate + Orthophosphate + NAD+ <=> 3-Phospho-D-glyceroyl phosphate + NADH + H+ (R01061, EC 1.2.1.59). Catalysed by glyceraldehyde-3-phosphate dehydrogenase (NAD(P)+) (phosphorylating): EWF20_08810. Alternatively: D-Glyceraldehyde 3-phosphate + Orthophosphate + NADP+ <=> 3-Phospho-D-glyceroyl phosphate + NADPH + H+ (R01063, EC 1.2.1.59). Catalysed by glyceraldehyde-3-phosphate dehydrogenase (NAD(P)+) (phosphorylating): EWF20_08810.
6) D-Glyceraldehyde 3-phosphate <=> Glycerone phosphate (R01015, EC 5.3.1.1). Catalysed by triosephosphate isomerase (TIM): tpiA (EWF20_12305).
7) Glycerone phosphate + D-Glyceraldehyde 3-phosphate <=> D-Fructose 1,6-bisphosphate. D-Fructose 1,6-bisphosphate <=> Glycerone phosphate + D-Glyceraldehyde 3-phosphate (R01068, EC 4.1.2.13). Catalysed by fructose-bisphosphate aldolase, class I: EWF20_13940.
8) D-Fructose 1,6-bisphosphate => D-Fructose 6-phosphate. Reaction R00762.

Further reactions
Phosphoenolpyruvate => Pyruvate. ATP + Pyruvate <=> ADP + Phosphoenolpyruvate (R00200, EC 2.7.1.40). Catalysed by pyruvate kinase: pyk (EWF20_11270).
Pyruvate <=> Acetyl-CoA. 2 Reduced ferredoxin + Acetyl-CoA + CO2 + 2 H+ <=> 2 Oxidized ferredoxin + Pyruvate + CoA (R01196, EC 1.2.7.1, 1.2.7.11). Catalysed by pyruvate ferredoxin oxidoreductase alpha subunit: EWF20_11560; pyruvate ferredoxin oxidoreductase beta subunit: EWF20_09770, EWF20_11555; pyruvate ferredoxin oxidoreductase delta subunit: EWF20_09760, EWF20_11565; pyruvate ferredoxin oxidoreductase gamma subunit: EWF20_09755, EWF20_11570; 2-oxoglutarate/2-oxoacid ferredoxin oxidoreductase subunit alpha: EWF20_13705, EWF20_14360; 2-oxoglutarate/2-oxoacid ferredoxin oxidoreductase subunit beta: EWF20_13700, EWF20_14355.
Enzyme N6-(dihydrolipoyl)lysine <=> Enzyme N6-(lipoyl)lysine. Enzyme N6-(dihydrolipoyl)lysine + NAD+ <=> Enzyme N6-(lipoyl)lysine + NADH + H+ (R07618, EC 1.8.1.4). Catalysed by dihydrolipoyl dehydrogenase: EWF20_04820, EWF20_09525, EWF20_11975, EWF20_12065.
Pyruvate <=> Phosphoenolpyruvate. ATP + Pyruvate + H2O <=> AMP + Phosphoenolpyruvate + Orthophosphate (R00199, EC 2.7.9.2). Catalysed by pyruvate, water dikinase: ppsA (EWF20_08365).
Acetyl-CoA => Acetate. ATP + Acetate + CoA <=> ADP + Acetyl-CoA + Orthophosphate (R00229, EC 6.2.1.13). Catalysed by acetate---CoA ligase (ADP-forming): EWF20_09790.
Acetate => Acetyl-CoA. ATP + Acetate + CoA <=> AMP + Diphosphate + Acetyl-CoA (R00235, EC 6.2.1.1). Catalysed by acetyl-CoA synthetase: EWF20_00990, EWF20_01095, EWF20_01115, acs (EWF20_05050), EWF20_08115, EWF20_11615, EWF20_11655, acs (EWF20_12255), EWF20_12875.
Ethanol <=> Acetaldehyde. Ethanol + NAD+ <=> Acetaldehyde + NADH + H+ (R00754, EC 1.1.1.1). Catalysed by alcohol dehydrogenase: EWF20_11165; alcohol dehydrogenase, propanol-preferring: EWF20_00280, EWF20_00965, EWF20_01005, EWF20_01195.
D-Glucose 1-phosphate <=> alpha-D-Glucose 6-phosphate (R00959, EC 5.4.2.2). Catalysed by phosphomannomutase / phosphoglucomutase: glmM (EWF20_02150).

Modules complete in this genome
Glycolysis, core module involving three-carbon compounds (M00002)
Gluconeogenesis, oxaloacetate => fructose-6P (M00003)
Pyruvate oxidation, pyruvate => acetyl-CoA (M00307)
